One subsystem of Achromobacter xylosoxidans GCA_900010105.1 (cristalzucsd/Achromobacter_xylosoxidans), a genome-scale metabolic model of Achromobacter xylosoxidans: 6 reactions and 12 genes.
The model file names no subsystems; reactions are grouped by the subsystem or pathway that their identifiers have in BiGG, VMH, KEGG or MetaCyc, so a group may be only a fragment of its pathway.

1. Glutaminase, EC 6.3.5.2, 4.3.3.6, 6.3.5.5, 1.4.7.1, 6.3.5.4, 3.5.1.2, 6.3.4.2, 1.4.1.13, 3.5.1.38
   H2O + L-Glutamine => Ammonium + L-Glutamate  (periplasm)
   Genes: (G_CUR77858__46__1 and G_CUR77856__46__1) or G_CUR74069__46__1 or G_CUR74849__46__1 or G_CUR81642__46__1 or G_CUR80047__46__1 or G_CUR80046__46__1 or G_CUR79458__46__1

2. Glutaminase, EC 6.3.5.2, 4.3.3.6, 6.3.5.5, 1.4.7.1, 6.3.5.4, 3.5.1.2, 6.3.4.2, 1.4.1.13, 3.5.1.38
   L-Glutamine + H2O => Ammonium + L-Glutamate  (cytoplasm)
   Genes: (G_CUR77858__46__1 and G_CUR77856__46__1) or G_CUR74069__46__1 or G_CUR74849__46__1 or G_CUR81642__46__1 or G_CUR80047__46__1 or G_CUR80046__46__1 or G_CUR79458__46__1

3. Glutamate Decarboxylase, EC 4.1.1.15
   H+ + L-Glutamate => 4-Aminobutanoate + CO2  (cytoplasm)
   Genes: G_CUR74552__46__1

4. Glutamate dehydrogenase (NADP), EC 1.4.1.13, 1.4.1.3, 1.4.1.4
   Nicotinamide adenine dinucleotide phosphate + L-Glutamate + H2O <=> 2-Oxoglutarate + H+ + Ammonium + Nicotinamide adenine dinucleotide phosphate - reduced  (cytoplasm)
   Genes: G_CUR78973__46__1 or G_CUR80728__46__1 or (G_CUR77858__46__1 and G_CUR77856__46__1)

5. Glutamate synthase (NADPH), EC 1.4.1.13
   2-Oxoglutarate + H+ + L-Glutamine + Nicotinamide adenine dinucleotide phosphate - reduced => Nicotinamide adenine dinucleotide phosphate + 2 L-Glutamate  (cytoplasm)
   Genes: G_CUR77858__46__1 and G_CUR77856__46__1

6. Glutamine synthetase, EC 6.3.1.2
   Ammonium + ATP + L-Glutamate => H+ + ADP + Phosphate + L-Glutamine  (cytoplasm)
   Genes: G_CUR80896__46__1

Subsystem: Glutamate metabolism